Cardiolipin Biosynthesis CL(i-14:0/19:0/i-19:0/a-21:0) (SMP0710786)

Organism: Rattus norvegicus
Category: Metabolite Pathway / Metabolic
Propagated by homology from SMP0245717

Description
Cardiolipin (CL) is an important component of the inner mitochondrial membrane where it constitutes about 20% of the total lipid composition. It is essential for the optimal function of numerous enzymes that are involved in mitochondrial energy metabolism (Wikipedia). Cardiolipin biosynthesis occurs mainly in the mitochondria, but there also exists an alternative synthesis route for CDP-diacylglycerol that takes place in the endoplasmic reticulum. This second route may supplement this pathway. All membrane-localized enzymes are coloured dark green in the image. First, dihydroxyacetone phosphate (or glycerone phosphate) from glycolysis is used by the cytosolic enzyme glycerol-3-phosphate dehydrogenase [NAD(+)] to synthesize sn-glycerol 3-phosphate. Second, the mitochondrial outer membrane enzyme glycerol-3-phosphate acyltransferase esterifies an acyl-group to the sn-1 position of sn-glycerol 3-phosphate to form 1-acyl-sn-glycerol 3-phosphate (lysophosphatidic acid or LPA). Third, the enzyme 1-acyl-sn-glycerol-3-phosphate acyltransferase converts LPA into phosphatidic acid (PA or 1,2-diacyl-sn-glycerol 3-phosphate) by esterifying an acyl-group to the sn-2 position of the glycerol backbone. PA is then transferred to the inner mitochondrial membrane to continue cardiolipin synthesis. Fourth, magnesium-dependent phosphatidate cytidylyltransferase catalyzes the conversion of PA into CDP-diacylglycerol. Fifth, CDP-diacylglycerol--glycerol-3-phosphate 3-phosphatidyltransferase synthesizes phosphatidylglycerophosphate (PGP). Sixth, phosphatidylglycerophosphatase and protein-tyrosine phosphatase dephosphorylates PGP to form phosphatidylglycerol (PG). Last, cardiolipin synthase catalyzes the synthesis of cardiolipin by transferring a phosphatidyl group from a second CDP-diacylglycerol to PG. It requires a divalent metal cation cofactor.

References
PMID 15057822, PMID 22673903, PMID 15489334, PMID 15632090